Pathway: Base excision repair - Vibrio sp. STUT-A16
KEGG pathway vis03410
Organism: Vibrio sp. STUT-A16 (Prokaryotes > Bacteria > other Gammaproteobacteria > Vibrio)
The steps and any description are KEGG's general ones. This genome's genes are matched to them by orthology.
Only part of this genome's gene assignments is listed here.
Class: Genetic Information Processing > Replication and repair

[Genes]
- nfo (VspSTUT16_26090): deoxyribonuclease IV [K01151; EC 3.1.21.2]
- ligA (VspSTUT16_23330): DNA ligase (NAD+) [K01972; EC 6.5.1.2]
- VspSTUT16_29990: DNA polymerase I [K02335; EC 2.7.7.7]
- VspSTUT16_04000: A/G-specific adenine glycosylase [K03575; EC 3.2.2.31]
- ung (VspSTUT16_26080): uracil-DNA glycosylase [K03648; EC 3.2.2.27]
- mutM (VspSTUT16_29020): formamidopyrimidine-DNA glycosylase [K10563; EC 3.2.2.23, 4.2.99.18]
- nth (VspSTUT16_09830): endonuclease III [K10773; EC 3.2.2.-, 4.2.99.18]
